# Fatty acid metabolism - Prevotella nigrescens
KEGG pathway pni01212
Organism: Prevotella nigrescens (Prokaryotes > Bacteria > Bacteroidota > Prevotella)
Derived from the reference map by orthology, which does not show that the pathway is active here.
Only part of this genome's gene assignments is listed here.
Class: Pathway map

Fatty acid biosynthesis, elongation (module M00083, complete in this genome)
(1) Acetyl-[acyl-carrier protein] + Malonyl-[acyl-carrier protein] => Acetoacetyl-[acp]. Acetyl-[acyl-carrier protein] + Malonyl-[acyl-carrier protein] <=> Acetoacetyl-[acp] + CO2 + Acyl-carrier protein (R04355, EC 2.3.1.179). Catalysed by 3-oxoacyl-[acyl-carrier-protein] synthase II: fabF (J5A59_04250).
(2) Acetoacetyl-[acp] => (3R)-3-Hydroxybutanoyl-[acyl-carrier protein]. (3R)-3-Hydroxybutanoyl-[acyl-carrier protein] + NADP+ <=> Acetoacetyl-[acp] + NADPH + H+ (R04533, EC 1.1.1.100). Catalysed by 3-oxoacyl-[acyl-carrier protein] reductase: fabG (J5A59_01200).
(3) (3R)-3-Hydroxybutanoyl-[acyl-carrier protein] => But-2-enoyl-[acyl-carrier protein]. Reaction R04428.
(4) But-2-enoyl-[acyl-carrier protein] => Butyryl-[acp]. Reaction R04429 or R04430.
(5) Butyryl-[acp] + Malonyl-[acyl-carrier protein] => 3-Oxohexanoyl-[acp]. Butyryl-[acp] + Malonyl-[acyl-carrier protein] <=> 3-Oxohexanoyl-[acp] + CO2 + Acyl-carrier protein (R04952, EC 2.3.1.179). Catalysed by 3-oxoacyl-[acyl-carrier-protein] synthase II: fabF.
(6) 3-Oxohexanoyl-[acp] => (3R)-3-Hydroxyhexanoyl-[acyl-carrier protein]. (3R)-3-Hydroxyhexanoyl-[acyl-carrier protein] + NADP+ <=> 3-Oxohexanoyl-[acp] + NADPH + H+ (R04953, EC 1.1.1.100). Catalysed by 3-oxoacyl-[acyl-carrier protein] reductase: fabG.
(7) (3R)-3-Hydroxyhexanoyl-[acyl-carrier protein] => trans-Hex-2-enoyl-[acp]. Reaction R04954.
(8) trans-Hex-2-enoyl-[acp] => Hexanoyl-[acp]. Reaction R04955 or R04956.
(9) Hexanoyl-[acp] + Malonyl-[acyl-carrier protein] => 3-Oxooctanoyl-[acp]. Hexanoyl-[acp] + Malonyl-[acyl-carrier protein] <=> 3-Oxooctanoyl-[acp] + CO2 + Acyl-carrier protein (R04957, EC 2.3.1.179). Catalysed by 3-oxoacyl-[acyl-carrier-protein] synthase II: fabF.
(10) 3-Oxooctanoyl-[acp] => (3R)-3-Hydroxyoctanoyl-[acyl-carrier protein]. (3R)-3-Hydroxyoctanoyl-[acyl-carrier protein] + NADP+ <=> 3-Oxooctanoyl-[acp] + NADPH + H+ (R04536, EC 1.1.1.100). Catalysed by 3-oxoacyl-[acyl-carrier protein] reductase: fabG.
(11) (3R)-3-Hydroxyoctanoyl-[acyl-carrier protein] => trans-Oct-2-enoyl-[acp]. Reaction R04537.
(12) trans-Oct-2-enoyl-[acp] => Octanoyl-[acp]. Reaction R04958 or R04959.
(13) Octanoyl-[acp] + Malonyl-[acyl-carrier protein] => 3-Oxodecanoyl-[acp]. Octanoyl-[acp] + Malonyl-[acyl-carrier protein] <=> 3-Oxodecanoyl-[acp] + CO2 + Acyl-carrier protein (R04960, EC 2.3.1.179). Catalysed by 3-oxoacyl-[acyl-carrier-protein] synthase II: fabF.
(14) 3-Oxodecanoyl-[acp] => (3R)-3-Hydroxydecanoyl-[acyl-carrier protein]. (3R)-3-Hydroxydecanoyl-[acyl-carrier protein] + NADP+ <=> 3-Oxodecanoyl-[acp] + NADPH (R04534, EC 1.1.1.100). Catalysed by 3-oxoacyl-[acyl-carrier protein] reductase: fabG.
(15) (3R)-3-Hydroxydecanoyl-[acyl-carrier protein] => trans-Dec-2-enoyl-[acp]. Reaction R04535.
(16) trans-Dec-2-enoyl-[acp] => Decanoyl-[acp]. Reaction R04961 or R04962.
(17) Decanoyl-[acp] + Malonyl-[acyl-carrier protein] => 3-Oxododecanoyl-[acp]. Decanoyl-[acp] + Malonyl-[acyl-carrier protein] <=> 3-Oxododecanoyl-[acp] + CO2 + Acyl-carrier protein (R04963, EC 2.3.1.179). Catalysed by 3-oxoacyl-[acyl-carrier-protein] synthase II: fabF.
(18) 3-Oxododecanoyl-[acp] => (3R)-3-Hydroxydodecanoyl-[acyl-carrier protein]. (3R)-3-Hydroxydodecanoyl-[acyl-carrier protein] + NADP+ <=> 3-Oxododecanoyl-[acp] + NADPH + H+ (R04964, EC 1.1.1.100). Catalysed by 3-oxoacyl-[acyl-carrier protein] reductase: fabG.
(19) (3R)-3-Hydroxydodecanoyl-[acyl-carrier protein] => trans-Dodec-2-enoyl-[acp]. Reaction R04965.
(20) trans-Dodec-2-enoyl-[acp] => Dodecanoyl-[acyl-carrier protein]. Reaction R04724 or R04725.
(21) Dodecanoyl-[acyl-carrier protein] + Malonyl-[acyl-carrier protein] => 3-Oxotetradecanoyl-[acp]. Dodecanoyl-[acyl-carrier protein] + Malonyl-[acyl-carrier protein] <=> 3-Oxotetradecanoyl-[acp] + CO2 + Acyl-carrier protein (R04726, EC 2.3.1.179). Catalysed by 3-oxoacyl-[acyl-carrier-protein] synthase II: fabF.
(22) 3-Oxotetradecanoyl-[acp] => (3R)-3-Hydroxytetradecanoyl-[acyl-carrier protein]. (3R)-3-Hydroxytetradecanoyl-[acyl-carrier protein] + NADP+ <=> 3-Oxotetradecanoyl-[acp] + NADPH + H+ (R04566, EC 1.1.1.100). Catalysed by 3-oxoacyl-[acyl-carrier protein] reductase: fabG.
(23) (3R)-3-Hydroxytetradecanoyl-[acyl-carrier protein] => trans-Tetradec-2-enoyl-[acp]. Reaction R04568.
(24) trans-Tetradec-2-enoyl-[acp] => Tetradecanoyl-[acp]. Reaction R04966 or R04967.
(25) Tetradecanoyl-[acp] + Malonyl-[acyl-carrier protein] => 3-Oxohexadecanoyl-[acp]. Tetradecanoyl-[acp] + Malonyl-[acyl-carrier protein] <=> 3-Oxohexadecanoyl-[acp] + CO2 + Acyl-carrier protein (R04968, EC 2.3.1.179). Catalysed by 3-oxoacyl-[acyl-carrier-protein] synthase II: fabF.
(26) 3-Oxohexadecanoyl-[acp] => (3R)-3-Hydroxypalmitoyl-[acyl-carrier protein]. (3R)-3-Hydroxypalmitoyl-[acyl-carrier protein] + NADP+ <=> 3-Oxohexadecanoyl-[acp] + NADPH + H+ (R04543, EC 1.1.1.100). Catalysed by 3-oxoacyl-[acyl-carrier protein] reductase: fabG.
(27) (3R)-3-Hydroxypalmitoyl-[acyl-carrier protein] => trans-Hexadec-2-enoyl-[acp]. Reaction R04544.
(28) trans-Hexadec-2-enoyl-[acp] => Hexadecanoyl-[acp]. Reaction R04969 or R04970.

Further reactions
  Malonyl-CoA => Malonyl-[acyl-carrier protein]. Malonyl-CoA + Acyl-carrier protein <=> CoA + Malonyl-[acyl-carrier protein] (R01626, EC 2.3.1.39). Catalysed by [acyl-carrier-protein] S-malonyltransferase: fabD (J5A59_10475).
  Hexadecanoyl-[acp] => 3-Oxostearoyl-[acp]. Hexadecanoyl-[acp] + Malonyl-[acyl-carrier protein] <=> 3-Oxostearoyl-[acp] + Acyl-carrier protein + CO2 (R07762, EC 2.3.1.179). Catalysed by 3-oxoacyl-[acyl-carrier-protein] synthase II: fabF.
  3-Oxostearoyl-[acp] => (3R)-3-Hydroxyoctadecanoyl-[acyl-carrier protein]. 3-Oxostearoyl-[acp] + NADPH + H+ <=> (3R)-3-Hydroxyoctadecanoyl-[acyl-carrier protein] + NADP+ (R07763, EC 1.1.1.100). Catalysed by 3-oxoacyl-[acyl-carrier protein] reductase: fabG.

Modules complete in this genome
  Fatty acid biosynthesis, elongation (M00083)
